One subsystem of Staphylococcus aureus subsp. aureus N315_GCF_000009645.1.seed (wupeng1998/PEAR), a genome-scale metabolic model of Staphylococcus aureus subsp. aureus N315: 10 reactions and 6 genes.
The model file names no subsystems; reactions are grouped by the subsystem or pathway that their identifiers have in BiGG, VMH, KEGG or MetaCyc, so a group may be only a fragment of its pathway.

- FAD + H+ + Octanoyl-CoA <-> FADH2 + (2E)-Octenoyl-CoA in the cytosol. Octanoyl-CoA:oxygen 2-oxidoreductase (EC 1.3.3.6, 1.3.99.-, 1.3.99.13), encoded by WP_000142198.1 or WP_000999205.1 or WP_000171645.1.
- NAD + (S)-3-Hydroxybutyryl-CoA <-> NADH + H+ + Acetoacetyl-CoA in the cytosol. (S)-3-Hydroxybutanoyl-CoA:NAD+ oxidoreductase (EC 1.1.1.211, 1.1.1.35), encoded by WP_000154537.1.
- 2 Acetyl-CoA <-> CoA + Acetoacetyl-CoA in the cytosol. Acetyl-CoA:acetyl-CoA C-acetyltransferase (EC 2.3.1.9), encoded by WP_001070676.1 or WP_000199066.1 or WP_001070676.1 or WP_000199066.1.
- FAD + H+ + Lauroyl-CoA <-> FADH2 + (2E)-Dodecenoyl-CoA in the cytosol. Lauroyl-CoA:(acceptor) 2,3-oxidoreductase (EC 1.3.3.6, 1.3.99.-, 1.3.99.13), encoded by WP_000142198.1 or WP_000999205.1 or WP_000171645.1.
- FAD + H+ + Decanoyl-CoA <-> FADH2 + (2E)-Decenoyl-CoA in the cytosol. Decanoyl-CoA:(acceptor) 2,3-oxidoreductase (EC 1.3.3.6, 1.3.99.-, 1.3.99.13), encoded by WP_000142198.1 or WP_000999205.1 or WP_000171645.1.
- FAD + H+ + Glutaryl-CoA -> CO2 + Crotonyl-CoA + FADH2 in the cytosol. Glutaryl-CoA:(acceptor) 2,3-oxidoreductase (decarboxylating) (EC 1.3.99.7), encoded by WP_000999205.1.
- Crotonyl-CoA + FADH2 -> FAD + H+ + Butyryl-CoA in the cytosol. Butanoyl-CoA:oxygen 2-oxidoreductase (EC 1.3.3.6, 1.3.8.1, 1.3.99.-), encoded by WP_000999205.1 or WP_000171645.1.
- FAD + H+ + Myristoyl-CoA <-> FADH2 + (2E)-Tetradecenoyl-CoA in the cytosol. Tetradecanoyl-CoA:(acceptor) 2,3-oxidoreductase (EC 1.3.3.6, 1.3.99.-, 1.3.99.13), encoded by WP_000142198.1 or WP_000999205.1.
- FAD + H+ + Palmitoyl-CoA <-> FADH2 + (2E)-Hexadecenoyl-CoA in the cytosol. Palmitoyl-CoA:oxygen 2-oxidoreductase (EC 1.3.3.6, 1.3.8.9, 1.3.99.-), encoded by WP_000142198.1 or WP_000999205.1 or WP_000171645.1.
- FAD + H+ + Hexanoyl-CoA <-> FADH2 + (2E)-Hexenoyl-CoA in the cytosol. Hexanoyl-CoA:(acceptor) 2,3-oxidoreductase (EC 1.3.3.6, 1.3.8.1, 1.3.99.-), encoded by WP_000142198.1 or WP_000999205.1 or WP_000171645.1.

Subsystem: Fatty Acid Degradation